Cell Envelope Biosynthesis, Cellulose Metabolism in an organism or community that the file does not name
Subsystem of SRR9219946.asm1 (Gibbons-Lab/2021_microbiome_course_data), a genome-scale metabolic model of an organism or community that the file does not name. It holds 3 reactions and 5 genes.
The model file names no subsystems; reactions are grouped by the subsystem or pathway that their identifiers have in BiGG, VMH, KEGG or MetaCyc, so a group may be only a fragment of its pathway.

reaction | equation | compartment | EC | gene rule | PMID
Cellulose synthase  UDP forming | H2O [cytosol] + 4 UDPglucose [cytosol] => Cellulose (n=4 repeating units) [periplasm] + 4 H+ [cytosol] + 4 UDP [cytosol] | several | - | k141_33_10 and k141_33_13 and k141_33_14 | -
Endo 1 4 D glucanase cellolose | Cellulose (n=4 repeating units) + H2O => 2 Cellobiose | periplasm | - | k141_33_12 | -
Beta glucosidase  periplasmic | Cellobiose + H2O => 2 D-Glucose | periplasm | - | k141_131_118 | -

Genes: k141_131_118, k141_33_12, k141_33_10, k141_33_13, k141_33_14